Urea cycle in Bacillus atrophaeus 1013 2
Subsystem of AGORA2 Bacillus atrophaeus 1013 2, a genome-scale metabolic model of Bacillus atrophaeus 1013 2, version 2.01. It holds 10 reactions and 13 genes.

1. N-acetylglutamate synthase, EC 2.3.1.1
   Acetyl-CoA + L-glutamate → N-acetyl-L-glutamate(2-) + CoA + H+  (cytosol)
   Genes: 723889.3.759_19_1.peg or 723889.3.759_19_1.peg
   MetaNetX MNXR30582

2. Acetylornithine deacetylase, reversible, EC 3.5.1.14, 3.5.1.16
   N(2)-acetyl-L-ornithine + H2O ⇌ Acetate + Ornithine  (cytosol)
   Genes: 723889.3.2333_14.peg or 723889.3.2899_14.peg
   MetaNetX MNXR30607

3. L Citrulline N5 carbamoyldihydrolase
   L-citrulline + H2O + 2 H+ ⇌ CO2 + Ammonium + Ornithine  (cytosol)
   Genes: BATR132_RS07360
   MetaNetX MNXR93673

4. Glycine Amidinotransferase, Cytosolic, EC 2.1.4.1
   L-arginine + Glycine ⇌ guanidinoacetic acid + Ornithine  (cytosol)
   Genes: BATR132_RS05865
   MetaNetX MNXR100312

5. ornithine carbamoyltransferase, EC 2.1.3.3
   Carbamoyl phosphate + Ornithine ⇌ L-citrulline + H+ + phosphate  (cytosol)
   Genes: 723889.3.754_21.peg
   MetaNetX MNXR51003

6. Ornithine Decarboxylase, EC 4.1.1.17
   H+ + Ornithine → CO2 + Putrescine  (cytosol)
   Genes: BATR132_RS01550 or WP_003325583.1
   Rhea 22967; KEGG R00670; MetaNetX MNXR102209

7. Spermidine Synthase, EC 2.5.1.16
   S-Adenosylmethioninamine + Putrescine → 5-Methylthioadenosine + H+ + Spermidine  (cytosol)
   Genes: BATR132_RS05670 or WP_047937539.1
   KEGG R01920; MetaNetX MNXR95860

8. N-acetyl-g-glutamyl-phosphate reductase, EC 1.2.1.38
   2-acetamido-5-oxopentanoate + NADP+ + phosphate ⇌ N-acetyl-L-gamma-glutamyl phosphate(3-) + H+ + NADPH  (cytosol)
   Genes: 723889.3.758_5.peg
   MetaNetX MNXR571

9. Arginase, EC 3.5.3.1
   L-arginine + H2O → Ornithine + Urea  (cytosol)
   Genes: BATR132_RS06955 or WP_010790498.1
   Rhea 20572; KEGG R00551; MetaNetX MNXR95945

10. L-Glutamate 5-Semialdehyde Dehydratase (Spontaneous)
   L-Glutamate 5-semialdehyde → 1-Pyrroline-5-carboxylate + H2O + H+  (cytosol)
   Rhea 28237; KEGG R03314; MetaNetX MNXR99897